SRR9220076.asm1 (Gibbons-Lab/2021_microbiome_course_data): Heavy Metal Tolerance
Organism: an organism or community that the file does not name
6 reactions and 3 genes.
The model file names no subsystems; reactions are grouped by the subsystem or pathway that their identifiers have in BiGG, VMH, KEGG or MetaCyc, so a group may be only a fragment of its pathway.

reaction | equation | compartment | EC | gene rule | PMID
ASO3t2pp: Arsenite transporter via proton antiport  periplasm | Arsenite [cytosol] + H+ [periplasm] => Arsenite [periplasm] + H+ [cytosol] | several | - | k141_126_16 | -
CD2t5: Cadmium  Cd2  transport out via proton antiport  cytosolexternal | Cadmium [cytosol] + H+ [periplasm] => Cadmium [extracellular space] + H+ [cytosol] | several | - | k141_242_8 | -
CD2t6: Cadmium  Cd2  transport out via proton antiport  periplasmexternal | Cadmium [periplasm] + H+ [periplasm] => Cadmium [extracellular space] + H+ [cytosol] | several | - | k141_242_8 | -
CU2t4pp: Copper  Cu2  transport out via proton antiport  periplasm | Copper [cytosol] + H+ [periplasm] + Potassium [periplasm] => Copper [periplasm] + H+ [cytosol] + Potassium [cytosol] | several | - | k141_251_3 | -
ZN2t5: Zinc  Zn2  transport out via proton antiport  cytosolexternal | H+ [periplasm] + Zinc [cytosol] => H+ [cytosol] + Zinc [extracellular space] | several | - | k141_242_8 | -
ZN2t6: Zinc  Zn2  transport out via proton antiport  periplasmexternal | H+ [periplasm] + Zinc [periplasm] => H+ [cytosol] + Zinc [extracellular space] | several | - | k141_242_8 | -